# Biosynthesis of secondary metabolites - Citricoccus muralis (part 1 of 2)
KEGG pathway cmua01110
Organism: Citricoccus muralis (Prokaryotes > Bacteria > Actinomycetota > Citricoccus)
Projected from a reference pathway through KEGG orthologs, so not all of it need apply to this organism.
Class: Pathway map

Valine/isoleucine biosynthesis, pyruvate => valine / 2-oxobutanoate => isoleucine (module M00019, complete in this genome)
1. Pyruvate <=> (S)-2-Acetolactate. (S)-2-Acetolactate + CO2 <=> 2 Pyruvate (R00226, EC 2.2.1.6). Catalysed by acetolactate synthase I/II/III large subunit: P8192_06380, P8192_13625; acetolactate synthase I/III small subunit: ilvN (P8192_06385).
2. (S)-2-Acetolactate <=> 3-Hydroxy-3-methyl-2-oxobutanoic acid (R05071, EC 1.1.1.86). Catalysed by ketol-acid reductoisomerase: ilvC (P8192_06390).
3. 3-Hydroxy-3-methyl-2-oxobutanoic acid <=> (R)-2,3-Dihydroxy-3-methylbutanoate. (R)-2,3-Dihydroxy-3-methylbutanoate + NADP+ <=> 3-Hydroxy-3-methyl-2-oxobutanoic acid + NADPH + H+ (R04440, EC 1.1.1.86). Catalysed by ketol-acid reductoisomerase: ilvC.
  Alternative to steps 2-3: (S)-2-Acetolactate => (R)-2,3-Dihydroxy-3-methylbutanoate. (R)-2,3-Dihydroxy-3-methylbutanoate + NADP+ <=> (S)-2-Acetolactate + NADPH + H+ (R04439, EC 1.1.1.86). Catalysed by ketol-acid reductoisomerase: ilvC.
4. (R)-2,3-Dihydroxy-3-methylbutanoate <=> 3-Methyl-2-oxobutanoic acid. (R)-2,3-Dihydroxy-3-methylbutanoate <=> 3-Methyl-2-oxobutanoic acid + H2O (R04441, EC 4.2.1.9). Catalysed by dihydroxy-acid dehydratase: P8192_03085, ilvD (P8192_06375).
5. 3-Methyl-2-oxobutanoic acid <=> L-Valine. L-Valine + 2-Oxoglutarate <=> 3-Methyl-2-oxobutanoic acid + L-Glutamate (R01214, EC 2.6.1.42). Catalysed by branched-chain amino acid aminotransferase: P8192_06410.
6. New starting compound: 2-Oxobutanoate <=> (S)-2-Aceto-2-hydroxybutanoate. Pyruvate + 2-Oxobutanoate <=> (S)-2-Aceto-2-hydroxybutanoate + CO2 (R08648, EC 2.2.1.6). Catalysed by acetolactate synthase I/II/III large subunit: P8192_06380, P8192_13625; acetolactate synthase I/III small subunit: ilvN.
7. (S)-2-Aceto-2-hydroxybutanoate <=> (R)-3-Hydroxy-3-methyl-2-oxopentanoate (R05069, EC 1.1.1.86). Catalysed by ketol-acid reductoisomerase: ilvC.
8. (R)-3-Hydroxy-3-methyl-2-oxopentanoate <=> (R)-2,3-Dihydroxy-3-methylpentanoate. (R)-2,3-Dihydroxy-3-methylpentanoate + NADP+ <=> (R)-3-Hydroxy-3-methyl-2-oxopentanoate + NADPH + H+ (R05068, EC 1.1.1.86). Catalysed by ketol-acid reductoisomerase: ilvC.
9. (R)-2,3-Dihydroxy-3-methylpentanoate <=> (S)-3-Methyl-2-oxopentanoic acid. (R)-2,3-Dihydroxy-3-methylpentanoate <=> (S)-3-Methyl-2-oxopentanoic acid + H2O (R05070, EC 4.2.1.9). Catalysed by dihydroxy-acid dehydratase: P8192_03085, ilvD.
10. (S)-3-Methyl-2-oxopentanoic acid <=> L-Isoleucine. L-Isoleucine + 2-Oxoglutarate <=> (S)-3-Methyl-2-oxopentanoic acid + L-Glutamate (R02199, EC 2.6.1.42). Catalysed by branched-chain amino acid aminotransferase: P8192_06410.

Histidine biosynthesis, PRPP => histidine (module M00026, complete in this genome)
1. 5-Phospho-alpha-D-ribose 1-diphosphate <=> 1-(5-Phospho-D-ribosyl)-ATP. 1-(5-Phospho-D-ribosyl)-ATP + Diphosphate <=> ATP + 5-Phospho-alpha-D-ribose 1-diphosphate (R01071, EC 2.4.2.17). Catalysed by ATP phosphoribosyltransferase: hisG (P8192_07370).
2. 1-(5-Phospho-D-ribosyl)-ATP <=> Phosphoribosyl-AMP. 1-(5-Phospho-D-ribosyl)-ATP + H2O <=> Phosphoribosyl-AMP + Diphosphate (R04035, EC 3.6.1.31). Catalysed by phosphoribosyl-ATP pyrophosphohydrolase: P8192_07365.
3. Phosphoribosyl-AMP <=> 5-(5-Phospho-D-ribosylaminoformimino)-1-(5-phosphoribosyl)-imidazole-4-carboxamide. Phosphoribosyl-AMP + H2O <=> 5-(5-Phospho-D-ribosylaminoformimino)-1-(5-phosphoribosyl)-imidazole-4-carboxamide (R04037, EC 3.5.4.19). Catalysed by phosphoribosyl-AMP cyclohydrolase: hisI (P8192_07385).
4. 5-(5-Phospho-D-ribosylaminoformimino)-1-(5-phosphoribosyl)-imidazole-4-carboxamide <=> N-(5'-Phospho-D-1'-ribulosylformimino)-5-amino-1-(5''-phospho-D-ribosyl)-4-imidazolecarboxamide (R04640, EC 5.3.1.16). Catalysed by phosphoribosyl isomerase A: priA (P8192_05880).
5. N-(5'-Phospho-D-1'-ribulosylformimino)-5-amino-1-(5''-phospho-D-ribosyl)-4-imidazolecarboxamide <=> D-erythro-1-(Imidazol-4-yl)glycerol 3-phosphate. N-(5'-Phospho-D-1'-ribulosylformimino)-5-amino-1-(5''-phospho-D-ribosyl)-4-imidazolecarboxamide + L-Glutamine <=> D-erythro-1-(Imidazol-4-yl)glycerol 3-phosphate + 1-(5'-Phosphoribosyl)-5-amino-4-imidazolecarboxamide + L-Glutamate (R04558, EC 4.3.2.10). Catalysed by imidazole glycerol-phosphate synthase subunit HisF: hisF (P8192_07375); imidazole glycerol-phosphate synthase subunit HisH: hisH (P8192_05875).
6. D-erythro-1-(Imidazol-4-yl)glycerol 3-phosphate <=> 3-(Imidazol-4-yl)-2-oxopropyl phosphate. D-erythro-1-(Imidazol-4-yl)glycerol 3-phosphate <=> 3-(Imidazol-4-yl)-2-oxopropyl phosphate + H2O (R03457, EC 4.2.1.19). Catalysed by imidazoleglycerol-phosphate dehydratase: hisB (P8192_05870).
7. 3-(Imidazol-4-yl)-2-oxopropyl phosphate <=> L-Histidinol phosphate. L-Histidinol phosphate + 2-Oxoglutarate <=> 3-(Imidazol-4-yl)-2-oxopropyl phosphate + L-Glutamate (R03243, EC 2.6.1.9). Catalysed by histidinol-phosphate aminotransferase: P8192_05865, P8192_13235.
8. L-Histidinol phosphate <=> L-Histidinol. L-Histidinol phosphate + H2O <=> L-Histidinol + Orthophosphate (R03013, EC 3.1.3.15). Catalysed by histidinol-phosphatase: hisN (P8192_05990).
9. L-Histidinol <=> L-Histidinal. L-Histidinol + NAD+ <=> L-Histidinal + NADH + H+ (R03012, EC 1.1.1.23). Catalysed by histidinol dehydrogenase: hisD (P8192_11955).
10. L-Histidinal <=> L-Histidine. L-Histidinal + H2O + NAD+ <=> L-Histidine + NADH + H+ (R01163, EC 1.1.1.23). Catalysed by histidinol dehydrogenase: hisD.

Siroheme biosynthesis, glutamyl-tRNA => siroheme (module M00846, complete in this genome)
1. L-Glutamyl-tRNA(Glu) <=> (S)-4-Amino-5-oxopentanoate. L-Glutamyl-tRNA(Glu) + NADPH + H+ <=> (S)-4-Amino-5-oxopentanoate + tRNA(Glu) + NADP+ (R04109, EC 1.2.1.70). Catalysed by glutamyl-tRNA reductase: P8192_09730.
2. (S)-4-Amino-5-oxopentanoate <=> 5-Aminolevulinate. 5-Aminolevulinate <=> (S)-4-Amino-5-oxopentanoate (R02272, EC 5.4.3.8). Catalysed by glutamate-1-semialdehyde 2,1-aminomutase: hemL (P8192_09680).
3. 5-Aminolevulinate <=> Porphobilinogen. 2 5-Aminolevulinate <=> Porphobilinogen + 2 H2O (R00036, EC 4.2.1.24). Catalysed by porphobilinogen synthase: hemB (P8192_09685).
4. Porphobilinogen <=> Hydroxymethylbilane. 4 Porphobilinogen + H2O <=> Hydroxymethylbilane + 4 Ammonia (R00084, EC 2.5.1.61). Catalysed by hydroxymethylbilane synthase: hemC (P8192_09705).
5. Hydroxymethylbilane <=> Uroporphyrinogen III. Hydroxymethylbilane <=> Uroporphyrinogen III + H2O (R03165, EC 4.2.1.75). Catalysed by uroporphyrinogen-III synthase: P8192_09700, P8192_12260.
6. Uroporphyrinogen III <=> Precorrin 2. 2 S-Adenosyl-L-methionine + Uroporphyrinogen III <=> 2 S-Adenosyl-L-homocysteine + Precorrin 2 (R03194, EC 2.1.1.107). Catalysed by uroporphyrin-III C-methyltransferase / precorrin-2 dehydrogenase / sirohydrochlorin ferrochelatase: cobA (P8192_12265).
7. Precorrin 2 <=> Sirohydrochlorin. Precorrin 2 + NAD+ <=> Sirohydrochlorin + NADH + H+ (R03947, EC 1.3.1.76). Catalysed by uroporphyrin-III C-methyltransferase / precorrin-2 dehydrogenase / sirohydrochlorin ferrochelatase: cobA.
8. Sirohydrochlorin <=> Siroheme. Siroheme + 2 H+ <=> Fe2+ + Sirohydrochlorin (R02864, EC 4.99.1.4). Catalysed by uroporphyrin-III C-methyltransferase / precorrin-2 dehydrogenase / sirohydrochlorin ferrochelatase: cobA.

C5 isoprenoid biosynthesis, mevalonate pathway (module M00095, complete in this genome)
1. Acetyl-CoA <=> Acetoacetyl-CoA. 2 Acetyl-CoA <=> CoA + Acetoacetyl-CoA (R00238, EC 2.3.1.16, 2.3.1.9). Catalysed by acetyl-CoA C-acetyltransferase: P8192_05940, P8192_07780, P8192_13560; acetyl-CoA acyltransferase: P8192_05190.
2. Acetoacetyl-CoA + Acetyl-CoA <=> (S)-3-Hydroxy-3-methylglutaryl-CoA. (S)-3-Hydroxy-3-methylglutaryl-CoA + CoA <=> Acetyl-CoA + H2O + Acetoacetyl-CoA (R01978, EC 2.3.3.10). Catalysed by hydroxymethylglutaryl-CoA synthase: P8192_12810.
3. (S)-3-Hydroxy-3-methylglutaryl-CoA <=> (R)-Mevalonate. (R)-Mevalonate + CoA + 2 NADP+ <=> (S)-3-Hydroxy-3-methylglutaryl-CoA + 2 NADPH + 2 H+ (R02082, EC 1.1.1.34). Catalysed by hydroxymethylglutaryl-CoA reductase (NADPH): P8192_12815.
4. (R)-Mevalonate <=> (R)-5-Phosphomevalonate. ATP + (R)-Mevalonate <=> ADP + (R)-5-Phosphomevalonate (R02245, EC 2.7.1.36). Catalysed by mevalonate kinase: mvk (P8192_12835).
5. (R)-5-Phosphomevalonate <=> (R)-5-Diphosphomevalonate. ATP + (R)-5-Phosphomevalonate <=> ADP + (R)-5-Diphosphomevalonate (R03245, EC 2.7.4.2). Catalysed by phosphomevalonate kinase: P8192_12825.
6. (R)-5-Diphosphomevalonate <=> Isopentenyl diphosphate. ATP + (R)-5-Diphosphomevalonate <=> ADP + Orthophosphate + Isopentenyl diphosphate + CO2 (R01121, EC 4.1.1.33). Catalysed by diphosphomevalonate decarboxylase: mvaD (P8192_12830).
7. Isopentenyl diphosphate <=> Dimethylallyl diphosphate (R01123, EC 5.3.3.2). Catalysed by isopentenyl-diphosphate Delta-isomerase: fni (P8192_12820).

Threonine biosynthesis, aspartate => homoserine => threonine (module M00018, complete in this genome)
1. L-Aspartate <=> 4-Phospho-L-aspartate. ATP + L-Aspartate <=> ADP + 4-Phospho-L-aspartate (R00480, EC 2.7.2.4). Catalysed by aspartate kinase: P8192_02830.
2. 4-Phospho-L-aspartate <=> L-Aspartate 4-semialdehyde. L-Aspartate 4-semialdehyde + Orthophosphate + NADP+ <=> 4-Phospho-L-aspartate + NADPH + H+ (R02291, EC 1.2.1.11). Catalysed by aspartate-semialdehyde dehydrogenase: asd (P8192_10945).
3. L-Aspartate 4-semialdehyde <=> L-Homoserine. L-Homoserine + NAD+ <=> L-Aspartate 4-semialdehyde + NADH + H+ (R01773, EC 1.1.1.3). Catalysed by homoserine dehydrogenase: P8192_06130. Alternatively: L-Homoserine + NADP+ <=> L-Aspartate 4-semialdehyde + NADPH + H+ (R01775, EC 1.1.1.3). Catalysed by homoserine dehydrogenase: P8192_06130.
4. L-Homoserine <=> O-Phospho-L-homoserine. ATP + L-Homoserine <=> ADP + O-Phospho-L-homoserine (R01771, EC 2.7.1.39). Catalysed by homoserine kinase: thrB (P8192_06140).
5. O-Phospho-L-homoserine <=> L-Threonine. O-Phospho-L-homoserine + H2O <=> L-Threonine + Orthophosphate (R01466, EC 4.2.3.1). Catalysed by threonine synthase: thrC (P8192_06135).

Pantothenate biosynthesis, valine/L-aspartate => pantothenate (module M00119, complete in this genome)
1. L-Valine <=> 3-Methyl-2-oxobutanoic acid. Reaction R01214 (P8192_06410), as in step 5 of module M00019.
2. 3-Methyl-2-oxobutanoic acid <=> 2-Dehydropantoate. 5,10-Methylenetetrahydrofolate + 3-Methyl-2-oxobutanoic acid + H2O <=> Tetrahydrofolate + 2-Dehydropantoate (R01226, EC 2.1.2.11). Catalysed by 3-methyl-2-oxobutanoate hydroxymethyltransferase: panB (P8192_08690).
3. 2-Dehydropantoate <=> (R)-Pantoate. (R)-Pantoate + NADP+ <=> 2-Dehydropantoate + NADPH + H+ (R02472, EC 1.1.1.169). Catalysed by 2-dehydropantoate 2-reductase: P8192_12240, P8192_12690.
4. New starting compound: L-Aspartate <=> beta-Alanine. L-Aspartate <=> beta-Alanine + CO2 (R00489, EC 4.1.1.11). Catalysed by aspartate 1-decarboxylase: P8192_02285.
5. (R)-Pantoate + beta-Alanine <=> Pantothenate. ATP + (R)-Pantoate + beta-Alanine <=> AMP + Diphosphate + Pantothenate (R02473, EC 6.3.2.1). Catalysed by pantoate--beta-alanine ligase: panC (P8192_01190).

Leucine biosynthesis, 2-oxoisovalerate => 2-oxoisocaproate (module M00432, complete in this genome)
1. 3-Methyl-2-oxobutanoic acid + Acetyl-CoA <=> alpha-Isopropylmalate. alpha-Isopropylmalate + CoA <=> Acetyl-CoA + 3-Methyl-2-oxobutanoic acid + H2O (R01213, EC 2.3.3.13). Catalysed by 2-isopropylmalate synthase: leuA (P8192_08110).
2. alpha-Isopropylmalate <=> (2R,3S)-3-Isopropylmalate. alpha-Isopropylmalate <=> 2-Isopropylmaleate + H2O (R03968, EC 4.2.1.33). Catalysed by 3-isopropylmalate/(R)-2-methylmalate dehydratase large subunit: leuC (P8192_06450); 3-isopropylmalate/(R)-2-methylmalate dehydratase small subunit: leuD (P8192_06455). Then: (2R,3S)-3-Isopropylmalate <=> 2-Isopropylmaleate + H2O (R04001, EC 4.2.1.33). Catalysed by 3-isopropylmalate/(R)-2-methylmalate dehydratase large subunit: leuC; 3-isopropylmalate/(R)-2-methylmalate dehydratase small subunit: leuD.
3. (2R,3S)-3-Isopropylmalate => 4-Methyl-2-oxopentanoate. (2R,3S)-3-Isopropylmalate + NAD+ <=> (2S)-2-Isopropyl-3-oxosuccinate + NADH + H+ (R04426, EC 1.1.1.85). Catalysed by 3-isopropylmalate dehydrogenase: P8192_01075, P8192_01080, P8192_06405. Then: 4-Methyl-2-oxopentanoate + CO2 <=> (2S)-2-Isopropyl-3-oxosuccinate (R01652). Non-enzymatic.

C10-C20 isoprenoid biosynthesis, bacteria (module M00364, complete in this genome)
1. Dimethylallyl diphosphate + Isopentenyl diphosphate <=> Geranyl diphosphate. Dimethylallyl diphosphate + Isopentenyl diphosphate <=> Diphosphate + Geranyl diphosphate (R01658, EC 2.5.1.1). Catalysed by geranylgeranyl diphosphate synthase, type I: P8192_08825, P8192_09070.
2. Geranyl diphosphate + Isopentenyl diphosphate <=> trans,trans-Farnesyl diphosphate. Geranyl diphosphate + Isopentenyl diphosphate <=> Diphosphate + trans,trans-Farnesyl diphosphate (R02003, EC 2.5.1.10). Catalysed by geranylgeranyl diphosphate synthase, type I: P8192_08825, P8192_09070.
3. trans,trans-Farnesyl diphosphate + Isopentenyl diphosphate <=> Geranylgeranyl diphosphate. trans,trans-Farnesyl diphosphate + Isopentenyl diphosphate <=> Diphosphate + Geranylgeranyl diphosphate (R02061, EC 2.5.1.29). Catalysed by geranylgeranyl diphosphate synthase, type I: P8192_08825, P8192_09070.

Cysteine biosynthesis, serine => cysteine (module M00021, complete in this genome)
1. L-Serine <=> O-Acetyl-L-serine. L-Serine + Acetyl-CoA <=> O-Acetyl-L-serine + CoA (R00586, EC 2.3.1.30). Catalysed by serine O-acetyltransferase: cysE (P8192_06815).
2. O-Acetyl-L-serine + Hydrogen sulfide <=> L-Cysteine. O-Acetyl-L-serine + Hydrogen sulfide <=> L-Cysteine + Acetate (R00897, EC 2.5.1.47). Catalysed by cysteine synthase: cysK (P8192_06820), cysK (P8192_11575).

Heme biosynthesis, plants and bacteria, glutamate => heme (module M00121, partly present)
1. L-Glutamate <=> L-Glutamyl-tRNA(Glu). tRNA(Glu) + L-Glutamate + ATP <=> L-Glutamyl-tRNA(Glu) + Diphosphate + AMP (R05578, EC 6.1.1.17). Catalysed by glutamyl-tRNA synthetase: gluQRS (P8192_02850), gltX (P8192_06420).
2. L-Glutamyl-tRNA(Glu) <=> (S)-4-Amino-5-oxopentanoate. Reaction R04109 (P8192_09730), as in step 1 of module M00846.
3. (S)-4-Amino-5-oxopentanoate <=> 5-Aminolevulinate. Reaction R02272 (hemL), as in step 2 of module M00846.
4. 5-Aminolevulinate <=> Porphobilinogen. Reaction R00036 (hemB), as in step 3 of module M00846.
5. Porphobilinogen <=> Hydroxymethylbilane. Reaction R00084 (hemC), as in step 4 of module M00846.
6. Hydroxymethylbilane <=> Uroporphyrinogen III. Reaction R03165 (P8192_09700, P8192_12260), as in step 5 of module M00846.
7. Uroporphyrinogen III <=> Coproporphyrinogen III. Uroporphyrinogen III <=> Coproporphyrinogen III + 4 CO2 (R03197, EC 4.1.1.37). Catalysed by uroporphyrinogen decarboxylase: hemE (P8192_09725).
8. Coproporphyrinogen III <=> Protoporphyrinogen IX. Reaction R03220 or R06895. No gene is listed for this step.
9. Protoporphyrinogen IX <=> Protoporphyrin. Protoporphyrinogen IX + 3 Oxygen <=> Protoporphyrin + 3 Hydrogen peroxide (R03222, EC 1.3.3.4). Catalysed by protoporphyrinogen/coproporphyrinogen III oxidase: P8192_09720. Alternatively: Protoporphyrinogen IX + 3 Quinone <=> Protoporphyrin + 3 Hydroquinone (R09489, EC 1.3.5.3). Catalysed by menaquinone-dependent protoporphyrinogen oxidase: P8192_11820.
10. Protoporphyrin <=> Heme. Protoporphyrin + Fe2+ <=> Heme + 2 H+ (R00310, EC 4.98.1.1). Catalysed by protoporphyrin/coproporphyrin ferrochelatase: P8192_09025, P8192_09710.

Riboflavin biosynthesis, plants and bacteria, GTP => riboflavin/FMN/FAD (module M00125, partly present)
1. GTP <=> 2,5-Diamino-6-(5-phospho-D-ribosylamino)pyrimidin-4(3H)-one. GTP + 4 H2O <=> Formate + 2,5-Diamino-6-(5-phospho-D-ribosylamino)pyrimidin-4(3H)-one + 2 Orthophosphate (R00425, EC 3.5.4.25). Catalysed by 3,4-dihydroxy 2-butanone 4-phosphate synthase / GTP cyclohydrolase II: ribB (P8192_08665).
2. 2,5-Diamino-6-(5-phospho-D-ribosylamino)pyrimidin-4(3H)-one <=> 5-Amino-6-(5'-phosphoribosylamino)uracil. 2,5-Diamino-6-(5-phospho-D-ribosylamino)pyrimidin-4(3H)-one + H2O <=> 5-Amino-6-(5'-phosphoribosylamino)uracil + Ammonia (R03459, EC 3.5.4.26). Catalysed by diaminohydroxyphosphoribosylaminopyrimidine deaminase / 5-amino-6-(5-phosphoribosylamino)uracil reductase: ribD (P8192_08655).
3. 5-Amino-6-(5'-phosphoribosylamino)uracil <=> 5-Amino-6-(5'-phospho-D-ribitylamino)uracil. 5-Amino-6-(5'-phospho-D-ribitylamino)uracil + NADP+ <=> 5-Amino-6-(5'-phosphoribosylamino)uracil + NADPH + H+ (R03458, EC 1.1.1.193). Catalysed by diaminohydroxyphosphoribosylaminopyrimidine deaminase / 5-amino-6-(5-phosphoribosylamino)uracil reductase: ribD.
4. 5-Amino-6-(5'-phospho-D-ribitylamino)uracil <=> 5-Amino-6-(1-D-ribitylamino)uracil. Reaction R07280. No gene is listed for this step.
5. New starting compound: D-Ribulose 5-phosphate <=> L-3,4-Dihydroxybutan-2-one 4-phosphate. D-Ribulose 5-phosphate <=> L-3,4-Dihydroxybutan-2-one 4-phosphate + Formate (R07281, EC 4.1.99.12). Catalysed by 3,4-dihydroxy 2-butanone 4-phosphate synthase / GTP cyclohydrolase II: ribB.
6. 5-Amino-6-(1-D-ribitylamino)uracil + L-3,4-Dihydroxybutan-2-one 4-phosphate <=> 6,7-Dimethyl-8-(D-ribityl)lumazine. 5-Amino-6-(1-D-ribitylamino)uracil + L-3,4-Dihydroxybutan-2-one 4-phosphate <=> 6,7-Dimethyl-8-(D-ribityl)lumazine + 2 H2O + Orthophosphate (R04457, EC 2.5.1.78). Catalysed by 6,7-dimethyl-8-ribityllumazine synthase: ribH (P8192_08670).
7. 6,7-Dimethyl-8-(D-ribityl)lumazine <=> Riboflavin. 2 6,7-Dimethyl-8-(D-ribityl)lumazine <=> Riboflavin + 5-Amino-6-(1-D-ribitylamino)uracil (R00066, EC 2.5.1.9). Catalysed by riboflavin synthase: P8192_08660.
8. Riboflavin <=> FMN. ATP + Riboflavin <=> ADP + FMN (R00549, EC 2.7.1.26). Catalysed by riboflavin kinase / FMN adenylyltransferase: P8192_05730.
9. FMN <=> FAD. ATP + FMN <=> Diphosphate + FAD (R00161, EC 2.7.7.2). Catalysed by riboflavin kinase / FMN adenylyltransferase: P8192_05730.

Lysine biosynthesis, DAP aminotransferase pathway, aspartate => lysine (module M00527, partly present)
1. L-Aspartate <=> 4-Phospho-L-aspartate. Reaction R00480 (P8192_02830), as in step 1 of module M00018.
2. 4-Phospho-L-aspartate <=> L-Aspartate 4-semialdehyde. Reaction R02291 (asd), as in step 2 of module M00018.
3. L-Aspartate 4-semialdehyde <=> (2S,4S)-4-Hydroxy-2,3,4,5-tetrahydrodipicolinate. L-Aspartate 4-semialdehyde + Pyruvate <=> (2S,4S)-4-Hydroxy-2,3,4,5-tetrahydrodipicolinate + H2O (R10147, EC 4.3.3.7). Catalysed by 4-hydroxy-tetrahydrodipicolinate synthase: dapA (P8192_05770).
4. (2S,4S)-4-Hydroxy-2,3,4,5-tetrahydrodipicolinate <=> 2,3,4,5-Tetrahydrodipicolinate. 2,3,4,5-Tetrahydrodipicolinate + NAD+ + H2O <=> (2S,4S)-4-Hydroxy-2,3,4,5-tetrahydrodipicolinate + NADH + H+ (R04198, EC 1.17.1.8). Catalysed by 4-hydroxy-tetrahydrodipicolinate reductase: dapB (P8192_05755). Alternatively: 2,3,4,5-Tetrahydrodipicolinate + NADP+ + H2O <=> (2S,4S)-4-Hydroxy-2,3,4,5-tetrahydrodipicolinate + NADPH + H+ (R04199, EC 1.17.1.8). Catalysed by 4-hydroxy-tetrahydrodipicolinate reductase: dapB.
5. 2,3,4,5-Tetrahydrodipicolinate <=> LL-2,6-Diaminoheptanedioate. Reaction R07613. No gene is listed for this step.
6. LL-2,6-Diaminoheptanedioate <=> meso-2,6-Diaminoheptanedioate (R02735, EC 5.1.1.7). Catalysed by diaminopimelate epimerase: dapF (P8192_05830).
7. meso-2,6-Diaminoheptanedioate <=> L-Lysine. meso-2,6-Diaminoheptanedioate <=> L-Lysine + CO2 (R00451, EC 4.1.1.20). Catalysed by diaminopimelate decarboxylase: P8192_03260, lysA (P8192_06125).

Menaquinone biosynthesis, chorismate (+ polyprenyl-PP) => menaquinol (module M00116, partly present)
1. Chorismate <=> Isochorismate (R01717, EC 5.4.4.2). Catalysed by menaquinone-specific isochorismate synthase: P8192_11155.
2. Isochorismate <=> 2-Succinyl-5-enolpyruvyl-6-hydroxy-3-cyclohexene-1-carboxylate. Isochorismate + 2-Oxoglutarate <=> 2-Succinyl-5-enolpyruvyl-6-hydroxy-3-cyclohexene-1-carboxylate + CO2 (R08165, EC 2.2.1.9). Catalysed by 2-succinyl-5-enolpyruvyl-6-hydroxy-3-cyclohexene-1-carboxylate synthase: menD (P8192_11165).
3. 2-Succinyl-5-enolpyruvyl-6-hydroxy-3-cyclohexene-1-carboxylate <=> (1R,6R)-6-Hydroxy-2-succinylcyclohexa-2,4-diene-1-carboxylate. Reaction R08166. No gene is listed for this step.
4. (1R,6R)-6-Hydroxy-2-succinylcyclohexa-2,4-diene-1-carboxylate <=> 2-Succinylbenzoate. 2-Succinylbenzoate + H2O <=> (1R,6R)-6-Hydroxy-2-succinylcyclohexa-2,4-diene-1-carboxylate (R04031, EC 4.2.1.113). Catalysed by o-succinylbenzoate synthase: P8192_11170.
5. 2-Succinylbenzoate <=> 2-Succinylbenzoyl-CoA. ATP + 2-Succinylbenzoate + CoA <=> AMP + Diphosphate + 2-Succinylbenzoyl-CoA (R04030, EC 6.2.1.26). Catalysed by o-succinylbenzoate---CoA ligase: P8192_11260.
6. 2-Succinylbenzoyl-CoA <=> 1,4-Dihydroxy-2-naphthoyl-CoA. 2-Succinylbenzoyl-CoA <=> 1,4-Dihydroxy-2-naphthoyl-CoA + H2O (R07263, EC 4.1.3.36). Catalysed by naphthoate synthase: P8192_11255.
7. 1,4-Dihydroxy-2-naphthoyl-CoA <=> 1,4-Dihydroxy-2-naphthoate. Reaction R07262. No gene is listed for this step.
8. 1,4-Dihydroxy-2-naphthoate + all-trans-Polyprenyl diphosphate <=> Demethylmenaquinol. all-trans-Polyprenyl diphosphate + 1,4-Dihydroxy-2-naphthoate <=> Demethylmenaquinol + Diphosphate + CO2 (R10757, EC 2.5.1.74). Catalysed by 1,4-dihydroxy-2-naphthoate polyprenyltransferase: P8192_11265.
9. Demethylmenaquinol <=> Menaquinol. Demethylmenaquinol + S-Adenosyl-L-methionine <=> Menaquinol + S-Adenosyl-L-homocysteine (R09736, EC 2.1.1.163). Catalysed by demethylmenaquinone methyltransferase / 2-methoxy-6-polyprenyl-1,4-benzoquinol methylase: P8192_14055.

Shikimate pathway, phosphoenolpyruvate + erythrose-4P => chorismate (module M00022, partly present)
1. Phosphoenolpyruvate + D-Erythrose 4-phosphate <=> 2-Dehydro-3-deoxy-D-arabino-heptonate 7-phosphate. Phosphoenolpyruvate + D-Erythrose 4-phosphate + H2O <=> 2-Dehydro-3-deoxy-D-arabino-heptonate 7-phosphate + Orthophosphate (R01826, EC 2.5.1.54). Catalysed by 3-deoxy-7-phosphoheptulonate synthase: P8192_08860.
2. 2-Dehydro-3-deoxy-D-arabino-heptonate 7-phosphate <=> 3-Dehydroquinate. 2-Dehydro-3-deoxy-D-arabino-heptonate 7-phosphate <=> 3-Dehydroquinate + Orthophosphate (R03083, EC 4.2.3.4). Catalysed by 3-dehydroquinate synthase: aroB (P8192_08315).
3. 3-Dehydroquinate <=> 3-Dehydroshikimate. 3-Dehydroquinate <=> 3-Dehydroshikimate + H2O (R03084, EC 4.2.1.10). Catalysed by 3-dehydroquinate dehydratase I: aroD (P8192_07975).
4. 3-Dehydroshikimate <=> Shikimate. Reaction R02413. No gene is listed for this step.
5. Shikimate <=> Shikimate 3-phosphate. ATP + Shikimate <=> ADP + Shikimate 3-phosphate (R02412, EC 2.7.1.71). Catalysed by shikimate kinase: P8192_08320.
6. Shikimate 3-phosphate <=> 5-O-(1-Carboxyvinyl)-3-phosphoshikimate. Phosphoenolpyruvate + Shikimate 3-phosphate <=> Orthophosphate + 5-O-(1-Carboxyvinyl)-3-phosphoshikimate (R03460, EC 2.5.1.19). Catalysed by 3-phosphoshikimate 1-carboxyvinyltransferase: aroA (P8192_06000).
7. 5-O-(1-Carboxyvinyl)-3-phosphoshikimate <=> Chorismate. 5-O-(1-Carboxyvinyl)-3-phosphoshikimate <=> Chorismate + Orthophosphate (R01714, EC 4.2.3.5). Catalysed by chorismate synthase: aroC (P8192_08325).

Tryptophan biosynthesis, chorismate => tryptophan (module M00023, partly present)
1. Chorismate <=> Anthranilate. Chorismate + Ammonia <=> Anthranilate + Pyruvate + H2O (R00985, EC 4.1.3.27). Catalysed by anthranilate synthase component I: P8192_07390. Alternatively: Chorismate + L-Glutamine <=> Anthranilate + Pyruvate + L-Glutamate (R00986, EC 4.1.3.27). Catalysed by anthranilate synthase component I: P8192_07390.
2. Anthranilate <=> N-(5-Phospho-D-ribosyl)anthranilate. N-(5-Phospho-D-ribosyl)anthranilate + Diphosphate <=> Anthranilate + 5-Phospho-alpha-D-ribose 1-diphosphate (R01073, EC 2.4.2.18). Catalysed by anthranilate phosphoribosyltransferase: trpD (P8192_07990).
3. N-(5-Phospho-D-ribosyl)anthranilate <=> 1-(2-Carboxyphenylamino)-1-deoxy-D-ribulose 5-phosphate (R03509, EC 5.3.1.24). Catalysed by phosphoribosylanthranilate isomerase: P8192_13535; phosphoribosyl isomerase A: priA.
4. 1-(2-Carboxyphenylamino)-1-deoxy-D-ribulose 5-phosphate <=> Indoleglycerol phosphate. 1-(2-Carboxyphenylamino)-1-deoxy-D-ribulose 5-phosphate <=> Indoleglycerol phosphate + CO2 + H2O (R03508, EC 4.1.1.48). Catalysed by indole-3-glycerol phosphate synthase: trpC (P8192_07405).
5. Indoleglycerol phosphate <=> L-Tryptophan. L-Serine + Indoleglycerol phosphate <=> L-Tryptophan + D-Glyceraldehyde 3-phosphate + H2O (R02722, EC 4.2.1.20). Catalysed by tryptophan synthase alpha chain: trpA (P8192_07415); tryptophan synthase beta chain: trpB (P8192_07410).

Photorespiration (module M00532, partly present)
1. D-Ribulose 1,5-bisphosphate <=> 2-Phosphoglycolate + 3-Phospho-D-glycerate. Reaction R03140. No gene is listed for this step.
2. 2-Phosphoglycolate <=> Glycolate. Reaction R01334. No gene is listed for this step.
3. Glycolate + Oxygen <=> Glyoxylate + Hydrogen peroxide (R00475, EC 1.1.3.15). Catalysed by glycolate dehydrogenase FAD-linked subunit: P8192_03660.
4. Hydrogen peroxide <=> Oxygen. 2 Hydrogen peroxide <=> Oxygen + 2 H2O (R00009, EC 1.11.1.6). Catalysed by catalase: P8192_04260.
5. From the product of step 3: Glyoxylate + L-Glutamate <=> 2-Oxoglutarate + Glycine. Glycine + 2-Oxoglutarate <=> Glyoxylate + L-Glutamate (R00372, EC 2.6.1.44). Catalysed by alanine-glyoxylate transaminase / serine-glyoxylate transaminase / serine-pyruvate transaminase: P8192_04640.
  Alternative to step 5: Glyoxylate => Glycine. L-Alanine + Glyoxylate <=> Pyruvate + Glycine (R00369, EC 2.6.1.44). Catalysed by alanine-glyoxylate transaminase / serine-glyoxylate transaminase / serine-pyruvate transaminase: P8192_04640.
6. Glycine <=> L-Serine. 5,10-Methylenetetrahydrofolate + Glycine + H2O <=> Tetrahydrofolate + L-Serine (R00945, EC 2.1.2.1). Catalysed by glycine hydroxymethyltransferase: glyA (P8192_04270), glyA (P8192_04670).
7. L-Serine + Glyoxylate <=> Hydroxypyruvate + Glycine (R00588, EC 2.6.1.45). Catalysed by alanine-glyoxylate transaminase / serine-glyoxylate transaminase / serine-pyruvate transaminase: P8192_04640.
8. Hydroxypyruvate <=> D-Glycerate. Reaction R01388 or R01392. No gene is listed for this step.
9. D-Glycerate <=> 3-Phospho-D-glycerate. Reaction R01514. No gene is listed for this step.
10. From the product of step 7: Glycine <=> Ammonia. Glycine + Tetrahydrofolate + NAD+ <=> 5,10-Methylenetetrahydrofolate + Ammonia + CO2 + NADH + H+ (R01221, EC 1.4.1.27). Catalysed by glycine cleavage system P protein (glycine dehydrogenase): gcvP (P8192_05015); dihydrolipoyl dehydrogenase: lpdA (P8192_08615); glycine cleavage system T protein (aminomethyltransferase): gcvT (P8192_05020); glycine cleavage system H protein: gcvH (P8192_05025).

Glyoxylate cycle (module M00012, partly present)
1. Acetyl-CoA + Oxaloacetate <=> Citrate. Citrate + CoA <=> Acetyl-CoA + H2O + Oxaloacetate (R00351, EC 2.3.3.1, 2.3.3.5). Catalysed by citrate synthase: P8192_09830; 2-methylcitrate synthase: P8192_09200.
2. Citrate <=> cis-Aconitate. Citrate <=> cis-Aconitate + H2O (R01325, EC 4.2.1.3). Catalysed by aconitate hydratase A / 2-methylisocitrate dehydratase: acnA (P8192_08485).
3. cis-Aconitate <=> Isocitrate. Isocitrate <=> cis-Aconitate + H2O (R01900, EC 4.2.1.3). Catalysed by aconitate hydratase A / 2-methylisocitrate dehydratase: acnA.
4. Isocitrate <=> Glyoxylate. Isocitrate <=> Succinate + Glyoxylate (R00479, EC 4.1.3.1). Catalysed by isocitrate/methylisocitrate lyase: aceA (P8192_02925).
5. Acetyl-CoA + Glyoxylate <=> (S)-Malate. (S)-Malate + CoA <=> Acetyl-CoA + H2O + Glyoxylate (R00472, EC 2.3.3.9). Catalysed by malate synthase: aceB (P8192_02920).
6. (S)-Malate <=> Oxaloacetate. Reaction R00342. No gene is listed for this step.

Ornithine-ammonia cycle (module M00978, partly present)
1. Ammonia <=> L-Glutamine. ATP + L-Glutamate + Ammonia <=> ADP + Orthophosphate + L-Glutamine (R00253, EC 6.3.1.2). Catalysed by glutamine synthetase: glnA (P8192_08645), P8192_08685.
2. L-Glutamine <=> Carbamoyl phosphate. 2 ATP + L-Glutamine + HCO3- + H2O <=> 2 ADP + Orthophosphate + L-Glutamate + Carbamoyl phosphate (R00575, EC 6.3.5.5). Catalysed by carbamoyl-phosphate synthase large subunit: P8192_03255, carB (P8192_08275); carbamoyl-phosphate synthase small subunit: carA (P8192_08280).
3. Carbamoyl phosphate <=> L-Citrulline. Carbamoyl phosphate + L-Ornithine <=> Orthophosphate + L-Citrulline (R01398, EC 2.1.3.3). Catalysed by ornithine carbamoyltransferase: argF (P8192_09310).
4. L-Citrulline <=> N-(L-Arginino)succinate. ATP + L-Citrulline + L-Aspartate <=> AMP + Diphosphate + N-(L-Arginino)succinate (R01954, EC 6.3.4.5). Catalysed by argininosuccinate synthase: argG (P8192_03740), P8192_09290.
5. N-(L-Arginino)succinate <=> L-Arginine. N-(L-Arginino)succinate <=> Fumarate + L-Arginine (R01086, EC 4.3.2.1). Catalysed by argininosuccinate lyase: argH (P8192_09285).
6. L-Arginine <=> CO2 + Ammonia. Reaction R13308. No gene is listed for this step.

Trehalose biosynthesis, D-glucose-1P => trehalose (module M00565, partly present)
1. D-Glucose 1-phosphate <=> ADP-glucose. ATP + D-Glucose 1-phosphate <=> Diphosphate + ADP-glucose (R00948, EC 2.7.7.27). Catalysed by glucose-1-phosphate adenylyltransferase: glgC (P8192_07760).
2. ADP-glucose <=> Amylose. Reaction R02421. No gene is listed for this step.
3. Amylose <=> Starch. Reaction R02110. No gene is listed for this step.
4. Starch <=> Maltodextrin. Starch + n H2O <=> (n+1) Maltodextrin (R11261, EC 3.2.1.68). Catalysed by isoamylase: glgX (P8192_03565), glgX (P8192_10425).
5. Maltodextrin <=> 1-alpha-D-[(1->4)-alpha-D-Glucosyl](n-1)-alpha-D-glucopyranoside (R01824, EC 5.4.99.15). Catalysed by (1->4)-alpha-D-glucan 1-alpha-D-glucosylmutase: treY (P8192_03775).
6. 1-alpha-D-[(1->4)-alpha-D-Glucosyl](n-1)-alpha-D-glucopyranoside <=> alpha,alpha-Trehalose. 1-alpha-D-[(1->4)-alpha-D-Glucosyl](n-1)-alpha-D-glucopyranoside + H2O <=> alpha,alpha-Trehalose + Maltodextrin (R11256, EC 3.2.1.141). Catalysed by maltooligosyltrehalose trehalohydrolase: treZ (P8192_03780).

Phenylalanine biosynthesis, chorismate => phenylpyruvate => phenylalanine (module M00024, partly present)
1. Chorismate <=> Prephenate (R01715, EC 5.4.99.5). Catalysed by chorismate mutase: P8192_09555.
2. Prephenate <=> Phenylpyruvate. Prephenate <=> Phenylpyruvate + H2O + CO2 (R01373, EC 4.2.1.51, 4.2.1.91). Catalysed by cyclohexadienyl dehydratase: P8192_11920; prephenate dehydratase: pheA (P8192_01050).
3. Phenylpyruvate <=> L-Phenylalanine. L-Phenylalanine + 2-Oxoglutarate <=> Phenylpyruvate + L-Glutamate (R00694, EC 2.6.1.1, 2.6.1.9). Catalysed by aspartate aminotransferase: P8192_10875; aspartate aminotransferase: P8192_14225; histidinol-phosphate aminotransferase: P8192_05865, P8192_13235.

Further reactions
  OPC8-CoA <=> trans-2-Enoyl-OPC8-CoA. OPC8-CoA + FAD <=> trans-2-Enoyl-OPC8-CoA + FADH2 (R07888, EC 1.3.3.6). Catalysed by acyl-CoA oxidase: P8192_07770.
  3-Oxo-OPC8-CoA <=> OPC6-CoA. OPC6-CoA + Acetyl-CoA <=> CoA + 3-Oxo-OPC8-CoA (R07891, EC 2.3.1.16). Catalysed by acetyl-CoA acyltransferase: P8192_05190.
  OPC6-CoA <=> trans-2-Enoyl-OPC6-CoA. OPC6-CoA + FAD <=> trans-2-Enoyl-OPC6-CoA + FADH2 (R07892, EC 1.3.3.6). Catalysed by acyl-CoA oxidase: P8192_07770.
  3-Oxo-OPC6-CoA <=> OPC4-CoA. OPC4-CoA + Acetyl-CoA <=> CoA + 3-Oxo-OPC6-CoA (R07895, EC 2.3.1.16). Catalysed by acetyl-CoA acyltransferase: P8192_05190.
  OPC4-CoA <=> trans-2-Enoyl-OPC4-CoA. OPC4-CoA + FAD <=> trans-2-Enoyl-OPC4-CoA + FADH2 (R07896, EC 1.3.3.6). Catalysed by acyl-CoA oxidase: P8192_07770.
  3-Oxo-OPC4-CoA <=> (+)-7-Isojasmonic acid CoA. (+)-7-Isojasmonic acid CoA + Acetyl-CoA <=> CoA + 3-Oxo-OPC4-CoA (R07899, EC 2.3.1.16). Catalysed by acetyl-CoA acyltransferase: P8192_05190.
  2-Methoxy-6-all-trans-polyprenyl-1,4-benzoquinol <=> 5-Methoxy-2-methyl-3-(all-trans-polyprenyl)benzene-1,4-diol. S-Adenosyl-L-methionine + 2-Methoxy-6-all-trans-polyprenyl-1,4-benzoquinol <=> S-Adenosyl-L-homocysteine + 5-Methoxy-2-methyl-3-(all-trans-polyprenyl)benzene-1,4-diol (R09737, EC 2.1.1.201). Catalysed by demethylmenaquinone methyltransferase / 2-methoxy-6-polyprenyl-1,4-benzoquinol methylase: P8192_14055.
  D-Fructose 6-phosphate <=> D-Mannose 6-phosphate. D-Mannose 6-phosphate <=> D-Fructose 6-phosphate (R00772, EC 5.3.1.8). Catalysed by mannose-6-phosphate isomerase: manA (P8192_04545).
  D-Mannose 6-phosphate <=> D-Mannose 1-phosphate (R01818, EC 5.4.2.8). Catalysed by phosphomannomutase: manB (P8192_03405), P8192_04895.
  D-Mannose 1-phosphate <=> GDP-mannose. GTP + D-Mannose 1-phosphate <=> Diphosphate + GDP-mannose (R00885, EC 2.7.7.13). Catalysed by mannose-1-phosphate guanylyltransferase: P8192_04360.
  4-(Cytidine 5'-diphospho)-2-C-methyl-D-erythritol <=> 2-Phospho-4-(cytidine 5'-diphospho)-2-C-methyl-D-erythritol. 4-(Cytidine 5'-diphospho)-2-C-methyl-D-erythritol + ATP <=> 2-Phospho-4-(cytidine 5'-diphospho)-2-C-methyl-D-erythritol + ADP (R05634, EC 2.7.1.148). Catalysed by 4-diphosphocytidyl-2-C-methyl-D-erythritol kinase: P8192_04710.
  Anthraniloyl-CoA <=> 2-Methylquinolin-4-ol. Anthraniloyl-CoA + 2 Malonyl-CoA <=> 2-Methylquinolin-4-ol + 3 CO2 + 3 CoA (R12049, EC 2.3.1.-). Catalysed by acyl carrier protein: P8192_06755.
  Indoleglycerol phosphate <=> Indole. Indoleglycerol phosphate <=> Indole + D-Glyceraldehyde 3-phosphate (R02340, EC 4.2.1.20). Catalysed by tryptophan synthase alpha chain: trpA; tryptophan synthase beta chain: trpB.
  L-Methionine <=> S-Adenosyl-L-methionine. Orthophosphate + Diphosphate + S-Adenosyl-L-methionine <=> ATP + L-Methionine + H2O (R00177, EC 2.5.1.6). Catalysed by S-adenosylmethionine synthetase: metK (P8192_08245).
  L-Arogenate <=> L-Phenylalanine. L-Arogenate <=> L-Phenylalanine + H2O + CO2 (R00691, EC 4.2.1.51, 4.2.1.91). Catalysed by cyclohexadienyl dehydratase: P8192_11920; prephenate dehydratase: pheA.
  3-Dehydroshikimate <=> 3,4-Dihydroxybenzoate. 3-Dehydroshikimate <=> 3,4-Dihydroxybenzoate + H2O (R01627, EC 4.2.1.118). Catalysed by 3-dehydroshikimate dehydratase: P8192_01885.
  trans,trans-Farnesyl diphosphate <=> di-trans,poly-cis-Undecaprenyl diphosphate. trans,trans-Farnesyl diphosphate + 8 Isopentenyl diphosphate <=> di-trans,poly-cis-Undecaprenyl diphosphate + 8 Diphosphate (R06447, EC 2.5.1.31). Catalysed by undecaprenyl diphosphate synthase: P8192_08100.
